One subsystem of blankName (saracardoso/Metabolic_Models), a genome-scale metabolic model of Homo sapiens: 44 reactions and 17 genes.

reaction | equation | compartment | EC | gene rule | PMID
MAR07501 | chondroitin sulfate A (GalNAc4S-GlcA) proteoglycan + H2O => [protein]-L-serine + chondroitin sulfate A (GalNAc4S-GlcA), free chain | lysosome | - | - | -
MAR07502 | chondroitin sulfate A (GalNAc4S-GlcA), free chain + H2O => chondroitin sulfate A (GalNAc4S-GlcA), degradation product 1 + H+ + sulfate | lysosome | 3.1.6.12 | ARSB | -
MAR07504 | chondroitin sulfate A (GalNAc4S-GlcA), degradation product 1 + H2O => chondroitin sulfate A (GalNAc4S-GlcA), degradation product 2 + N-acetylgalactosamine | lysosome | 3.2.1.52 | HEXB or HEXD or HEXA | -
MAR07505 | chondroitin sulfate A (GalNAc4S-GlcA), degradation product 2 + H2O => chondroitin sulfate A (GalNAc4S-GlcA), degradation product 3 + glucuronate | lysosome | 3.2.1.31 | KL or GUSB | -
MAR07506 | chondroitin sulfate A (GalNAc4S-GlcA), degradation product 3 + H2O => chondroitin sulfate A (GalNAc4S-GlcA), degradation product 4 + H+ + sulfate | lysosome | 3.1.6.12 | ARSB | -
MAR07507 | chondroitin sulfate A (GalNAc4S-GlcA), degradation product 4 + H2O => chondroitin sulfate A (GalNAc4S-GlcA), degradation product 5 + N-acetylgalactosamine | lysosome | 3.2.1.35, 3.2.1.52 | HEXB or HYAL2 or HYAL4 or SPAM1 or HYAL1 or HEXD or HYAL3 or HEXA | -
MAR07508 | chondroitin sulfate A (GalNAc4S-GlcA), degradation product 5 + 4 H2O => D-xylose + 2 galactose + glucuronate + H+ + sulfate | lysosome | - | - | -
MAR07503 | chondroitin sulfate A (GalNAc4S-GlcA), free chain + 2 H2O => chondroitin sulfate A (GalNAc4S-GlcA), degradation product 2 + H+ + N-acetylgalactosamine + sulfate | lysosome | 3.2.1.35, 3.2.1.52 | HEXB or HYAL2 or HYAL4 or SPAM1 or HYAL1 or HEXD or HYAL3 or HEXA | - Closed in the default model.
MAR07513 | chondroitin sulfate B - dermatan sulfate (IdoA2S-GalNAc4S) proteoglycan + H2O => [protein]-L-serine + chondroitin sulfate B - dermatan sulfate (IdoA2S-GalNAc4S), free chain | lysosome | - | - | -
MAR07514 | chondroitin sulfate B - dermatan sulfate (IdoA2S-GalNAc4S), free chain + H2O => chondroitin sulfate B - dermatan sulfate (IdoA2S-GalNAc4S), degradation product 1 + H+ + sulfate | lysosome | 3.1.6.12 | ARSB | -
MAR07516 | chondroitin sulfate B - dermatan sulfate (IdoA2S-GalNAc4S), degradation product 1 + H2O => chondroitin sulfate B - dermatan sulfate (IdoA2S-GalNAc4S), degradation product 2 + N-acetylgalactosamine | lysosome | 3.2.1.52 | HEXB or HEXD or HEXA | -
MAR07517 | chondroitin sulfate B - dermatan sulfate (IdoA2S-GalNAc4S), degradation product 2 + H2O => chondroitin sulfate B - dermatan sulfate (IdoA2S-GalNAc4S), degradation product 3 + H+ + sulfate | lysosome | 3.1.6.13 | IDS | -
MAR07518 | chondroitin sulfate B - dermatan sulfate (IdoA2S-GalNAc4S), degradation product 3 + H2O => chondroitin sulfate A (GalNAc4S-GlcA), degradation product 3 + L-iduronic acid | lysosome | 3.2.1.76 | IDUA | -
MAR07515 | chondroitin sulfate B - dermatan sulfate (IdoA2S-GalNAc4S), free chain + 2 H2O => chondroitin sulfate B - dermatan sulfate (IdoA2S-GalNAc4S), degradation product 2 + H+ + N-acetylgalactosamine + sulfate | lysosome | 3.2.1.35, 3.2.1.52 | HEXB or HYAL2 or HYAL4 or SPAM1 or HYAL1 or HEXD or HYAL3 or HEXA | - Closed in the default model.
MAR07525 | chondroitin sulfate C (GalNAc6S-GlcA) proteoglycan + H2O => [protein]-L-serine + chondroitin sulfate C (GalNAc6S-GlcA), free chain | lysosome | - | - | -
MAR07526 | chondroitin sulfate C (GalNAc6S-GlcA), free chain + H2O => chondroitin sulfate C (GalNAc6S-GlcA), degradation product 1 + H+ + sulfate | lysosome | 3.1.6.4, 3.2.1.18, 3.2.1.23, 3.4.16.5 | CTSA and GALNS and GLB1 and NEU1 | -
MAR07528 | chondroitin sulfate C (GalNAc6S-GlcA), degradation product 1 + H2O => chondroitin sulfate C (GalNAc6S-GlcA), degradation product 2 + N-acetylgalactosamine | lysosome | 3.2.1.52 | HEXB or HEXD or HEXA | -
MAR07529 | chondroitin sulfate C (GalNAc6S-GlcA), degradation product 2 + H2O => chondroitin sulfate C (GalNAc6S-GlcA), degradation product 3 + glucuronate | lysosome | 3.2.1.31 | KL or GUSB | -
MAR07530 | chondroitin sulfate C (GalNAc6S-GlcA), degradation product 3 + H2O => chondroitin sulfate C (GalNAc6S-GlcA), degradation product 4 + H+ + sulfate | lysosome | 3.1.6.4, 3.2.1.18, 3.2.1.23, 3.4.16.5 | CTSA and GALNS and GLB1 and NEU1 | -
MAR07532 | chondroitin sulfate C (GalNAc6S-GlcA), degradation product 4 + H2O => chondroitin sulfate C (GalNAc6S-GlcA), degradation product 5 + N-acetylgalactosamine | lysosome | 3.2.1.52 | HEXB or HEXD or HEXA | -
MAR07533 | chondroitin sulfate C (GalNAc6S-GlcA), degradation product 5 + 4 H2O => D-xylose + 2 galactose + glucuronate + H+ + sulfate | lysosome | - | - | -
MAR07531 | chondroitin sulfate C (GalNAc6S-GlcA), degradation product 3 + 2 H2O => chondroitin sulfate C (GalNAc6S-GlcA), degradation product 5 + H+ + N-acetylgalactosamine + sulfate | lysosome | 3.2.1.52 | HEXB or HEXD or HEXA | -
MAR07527 | chondroitin sulfate C (GalNAc6S-GlcA), free chain + 2 H2O => chondroitin sulfate C (GalNAc6S-GlcA), degradation product 2 + H+ + N-acetylgalactosamine + sulfate | lysosome | 3.2.1.52 | HEXB or HEXD or HEXA | -
MAR07541 | chondroitin sulfate D (GlcNAc6S-GlcA2S) proteoglycan + H2O => [protein]-L-serine + chondroitin sulfate D (GlcNAc6S-GlcA2S), free chain | lysosome | - | - | -
MAR07542 | chondroitin sulfate D (GlcNAc6S-GlcA2S), free chain + H2O => chondroitin sulfate D (GlcNAc6S-GlcA2S), degradation product 1 + H+ + sulfate | lysosome | 3.1.6.4, 3.2.1.18, 3.2.1.23, 3.4.16.5 | CTSA and GALNS and GLB1 and NEU1 | -
MAR07544 | chondroitin sulfate D (GlcNAc6S-GlcA2S), degradation product 1 + H2O => chondroitin sulfate D (GlcNAc6S-GlcA2S), degradation product 2 + N-acetylgalactosamine | lysosome | 3.2.1.52 | HEXB or HEXD or HEXA | -
MAR07545 | chondroitin sulfate D (GlcNAc6S-GlcA2S), degradation product 2 + H2O => chondroitin sulfate D (GlcNAc6S-GlcA2S), degradation product 3 + H+ + sulfate | lysosome | - | - | -
MAR07546 | chondroitin sulfate D (GlcNAc6S-GlcA2S), degradation product 3 + H2O => chondroitin sulfate D (GlcNAc6S-GlcA2S), degradation product 4 + glucuronate | lysosome | 3.2.1.31 | KL or GUSB | -
MAR07547 | chondroitin sulfate D (GlcNAc6S-GlcA2S), degradation product 4 + H2O => chondroitin sulfate D (GlcNAc6S-GlcA2S), degradation product 5 + H+ + sulfate | lysosome | 3.1.6.4, 3.2.1.18, 3.2.1.23, 3.4.16.5 | CTSA and GALNS and GLB1 and NEU1 | -
MAR07549 | chondroitin sulfate D (GlcNAc6S-GlcA2S), degradation product 5 + H2O => chondroitin sulfate D (GlcNAc6S-GlcA2S), degradation product 6 + N-acetylgalactosamine | lysosome | 3.2.1.52 | HEXB or HEXD or HEXA | -
MAR07550 | chondroitin sulfate D (GlcNAc6S-GlcA2S), degradation product 6 + H2O => chondroitin sulfate C (GalNAc6S-GlcA), degradation product 5 + H+ + sulfate | lysosome | - | - | -
MAR07548 | chondroitin sulfate D (GlcNAc6S-GlcA2S), degradation product 4 + 2 H2O => chondroitin sulfate D (GlcNAc6S-GlcA2S), degradation product 6 + H+ + N-acetylgalactosamine + sulfate | lysosome | 3.2.1.52 | HEXB or HEXD or HEXA | -
MAR07543 | chondroitin sulfate D (GlcNAc6S-GlcA2S), free chain + 2 H2O => chondroitin sulfate D (GlcNAc6S-GlcA2S), degradation product 2 + H+ + N-acetylgalactosamine + sulfate | lysosome | 3.2.1.52 | HEXB or HEXD or HEXA | -
MAR07557 | chondroitin sulfate E (GalNAc4,6diS-GlcA) proteoglycan + H2O => [protein]-L-serine + chondroitin sulfate E (GalNAc4,6diS-GlcA), free chain | lysosome | - | - | -
MAR07558 | chondroitin sulfate E (GalNAc4,6diS-GlcA), free chain + H2O => chondroitin sulfate E (GalNAc4,6diS-GlcA), degradation product 1 + H+ + sulfate | lysosome | 3.1.6.12 | ARSB | -
MAR07560 | chondroitin sulfate E (GalNAc4,6diS-GlcA), degradation product 1 + H2O => chondroitin sulfate E (GalNAc4,6diS-GlcA), degradation product 2 + H+ + sulfate | lysosome | 3.1.6.4, 3.2.1.18, 3.2.1.23, 3.4.16.5 | CTSA and GALNS and GLB1 and NEU1 | -
MAR07561 | chondroitin sulfate E (GalNAc4,6diS-GlcA), degradation product 2 + H2O => chondroitin sulfate E (GalNAc4,6diS-GlcA), degradation product 3 + N-acetylgalactosamine | lysosome | 3.2.1.52 | HEXB or HEXD or HEXA | -
MAR07562 | chondroitin sulfate E (GalNAc4,6diS-GlcA), degradation product 3 + H2O => chondroitin sulfate E (GalNAc4,6diS-GlcA), degradation product 4 + glucuronate | lysosome | 3.2.1.31 | KL or GUSB | -
MAR07563 | chondroitin sulfate E (GalNAc4,6diS-GlcA), degradation product 4 + 3 H2O => chondroitin sulfate E (GalNAc4,6diS-GlcA), degradation product 7 + 2 H+ + N-acetylgalactosamine + 2 sulfate | lysosome | 3.2.1.52 | HEXB or HEXD or HEXA | -
MAR07567 | chondroitin sulfate E (GalNAc4,6diS-GlcA), degradation product 7 + 5 H2O => D-xylose + 2 galactose + glucuronate + 2 H+ + 2 sulfate | lysosome | - | - | -
MAR07564 | chondroitin sulfate E (GalNAc4,6diS-GlcA), degradation product 4 + H2O => chondroitin sulfate E (GalNAc4,6diS-GlcA), degradation product 5 + H+ + sulfate | lysosome | 3.1.6.12 | ARSB | -
MAR07565 | chondroitin sulfate E (GalNAc4,6diS-GlcA), degradation product 5 + H2O => chondroitin sulfate E (GalNAc4,6diS-GlcA), degradation product 6 + H+ + sulfate | lysosome | 3.4.16.5, 3.2.1.35, 3.1.6.4, 3.2.1.23 | CTSA or HYAL2 or HYAL4 or SPAM1 or HYAL1 or GALNS or GLB1 or HYAL3 | -
MAR07566 | chondroitin sulfate E (GalNAc4,6diS-GlcA), degradation product 6 + H2O => chondroitin sulfate E (GalNAc4,6diS-GlcA), degradation product 7 + N-acetylgalactosamine | lysosome | 3.2.1.52 | HEXB or HEXD or HEXA | -
MAR07559 | chondroitin sulfate E (GalNAc4,6diS-GlcA), free chain + 3 H2O => chondroitin sulfate E (GalNAc4,6diS-GlcA), degradation product 3 + 2 H+ + N-acetylgalactosamine + 2 sulfate | lysosome | 3.2.1.35, 3.2.1.52 | HEXB or HYAL2 or HYAL4 or SPAM1 or HYAL1 or HEXD or HYAL3 or HEXA | -

Genes: ARSB, HEXB, HYAL2, HYAL4, SPAM1, HYAL1, HEXD, HYAL3, HEXA, KL, GUSB, IDS, IDUA, CTSA, GALNS, GLB1, NEU1

Subsystem: Chondroitin sulfate degradation